One subsystem of GCA_900637515.1 (dienerlab/2026_strain_course), a genome-scale metabolic model of an organism or community that the file does not name: 12 reactions and 3 genes.

1. Adenosine:phosphate alpha-D-ribosyltransferase, EC 2.4.2.1
   Phosphate + Adenosine <=> Ribose 1-phosphate + Adenine  (cytosol)
   Genes: LR134375_1_959

2. Deoxyadenosine:orthophosphate ribosyltransferase, EC 2.4.2.1
   Phosphate + Deoxyadenosine <=> Adenine + deoxyribose-1-phosphate  (cytosol)
   Genes: LR134375_1_959

3. Deoxyguanosine:orthophosphate ribosyltransferase, EC 2.4.2.2, 2.4.2.4
   Phosphate + Deoxyguanosine <=> Guanine + deoxyribose-1-phosphate  (cytosol)
   Genes: LR134375_1_377 or LR134375_1_959

4. guanosine:phosphate alpha-D-ribosyltransferase, EC 2.4.2.1
   Phosphate + Guanosine <=> Ribose 1-phosphate + Guanine  (cytosol)
   Genes: LR134375_1_959

5. inosine:phosphate alpha-D-ribosyltransferase, EC 2.4.2.1
   Phosphate + Inosine <=> Ribose 1-phosphate + HYXN  (cytosol)
   Genes: LR134375_1_959

6. Deoxyinosine:orthophosphate ribosyltransferase, EC 2.4.2.2, 2.4.2.4
   Phosphate + Deoxyinosine <=> deoxyribose-1-phosphate + HYXN  (cytosol)
   Genes: LR134375_1_377 or LR134375_1_959

7. deoxyuridine:orthophosphate 2-deoxy-D-ribosyltransferase, EC 2.4.2.2, 2.4.2.4
   Phosphate + Deoxyuridine <=> Uracil + deoxyribose-1-phosphate  (cytosol)
   Genes: LR134375_1_377 or LR134375_1_959

8. purine-nucleoside:phosphate ribosyltransferase, EC 2.4.2.1
   Phosphate + Nebularine <=> Ribose 1-phosphate + Purine  (cytosol)
   Genes: LR134375_1_959

9. N-Ribosylnicotinamide:orthophosphate ribosyltransferase, EC 2.4.2.1
   Phosphate + N-Ribosylnicotinamide => H+ + Ribose 1-phosphate + Nicotinamide  (cytosol)
   Genes: LR134375_1_959

10. Nicotinate D-ribonucleoside:orthophosphate ribosyltransferase, EC 2.4.2.1
   Phosphate + Nicotinate D-ribonucleoside => H+ + Ribose 1-phosphate + Niacin  (cytosol)
   Genes: LR134375_1_959

11. Xanthosine:orthophosphate ribosyltransferase, EC 2.4.2.1
   Phosphate + Xanthosine => Ribose 1-phosphate + XAN  (cytosol)
   Genes: LR134375_1_959

12. fluoroacetaldehyde:NAD+ oxidoreductase, EC 1.2.1.69
   H2O + NAD + Fluoroacetaldehyde <=> 2 H+ + NADH + HFA  (cytosol)
   Genes: LR134375_1_1434

Subsystem: fluoroacetate and fluorothreonine biosynthesis